Gut microbiome atlas model msp_0347: Thiamine metabolism
Organism: Clostridium paraputrificum (metagenomic species pangenome msp_0347)
10 reactions.
The model file names no subsystems; reactions are grouped by the subsystem or pathway that their identifiers have in BiGG, VMH, KEGG or MetaCyc, so a group may be only a fragment of its pathway.

reaction | equation | compartment | EC | gene rule | PMID
ATP:4-amino-5-hydroxymethyl-2-methylpyrimidine 5-phosphotransferase | ATP + Toxopyrimidine → ADP + 4-Amino-5-phosphomethyl-2-methylpyrimidine | cytosol | 2.7.1.49 | - | -
ATP:4-amino-2-methyl-5-phosphomethylpyrimidine phosphotransferase | ATP + 4-Amino-5-phosphomethyl-2-methylpyrimidine ⇌ ADP + 4-Amino-2-methyl-5-diphosphomethylpyrimidine | cytosol | 2.7.4.7 | - | -
2-Methyl-4-amino-5-hydroxymethylpyrimidine-diphosphate:4-methyl-5- | H+ + 4-Methyl-5--2-phosphoethyl-thiazole + 4-Amino-2-methyl-5-diphosphomethylpyrimidine ⇌ PPi + Thiamine phosphate | cytosol | 2.5.1.3 | - | -
thiamin phosphatase, extracellular | H2O + Thiamine phosphate → Phosphate + H+ + Thiamin | cytosol | 3.1.3.-, 3.1.3.2 | - | -
ATP:thiamin pyrophosphotransferase | ATP + Thiamin → AMP + TPP | cytosol | 2.7.6.2 | - | -
Thiamin diphosphate phosphohydrolase | H2O + TPP → Phosphate + H+ + Thiamine phosphate | cytosol | 3.6.1.15 | - | -
ATP:thiamin pyrophosphotransferase | ATP + TPP ⇌ ADP + Thiamin triphosphate | cytosol | 2.7.4.15, 2.7.6.2 | - | -
ATP:4-methyl-5-(2-hydroxyethyl)-thiazole 2-phosphotransferase | ATP + 4-Methyl-5--2-hydroxyethyl-thiazole → ADP + 4-Methyl-5--2-phosphoethyl-thiazole | cytosol | 2.7.1.50 | - | -
1-Deoxy-D-xylulose-5-phosphate pyruvate-lyase (carboxylating) | Pyruvate + H+ + Glyceraldehyde3-phosphate → CO2 + 1-deoxy-D-xylulose5-phosphate | cytosol | 2.2.1.7 | - | -
L-cysteine:[ThiI] sulfurtransferase | L-Cysteine + C15811 ⇌ L-Alanine + C15812 | cytosol | 2.8.1.7 | - | -